Path2Models BMID000000141069: Arachidonic acid metabolism
Organism: Salmonella enterica subsp. arizonae serovar 62:z4,z23:- str. RSK2980
4 reactions and 3 genes.
The model assigns no subsystems; reactions are grouped by the KEGG pathway of their KEGG reaction, so a group may be only a fragment of its pathway. Arrows are two-way because the pipeline did not curate directions.

- 15(S)-HPETE(1-) + 2 glutathione <-> glutathione disulfide(2-) + H2O + 15(S)-HETE(1-) in the intracellular. Glutathione: 15-HPETE oxidoreductase (EC 1.11.1.9), encoded by SARI_01628.
- 2 glutathione + 5(S)-HPTE <-> glutathione disulfide(2-) + H2O + 5-hydroxy-6E,8Z,11Z,14Z-icosatetraenoate in the intracellular. Glutathione: 5-HPETE oxidoreductase (EC 1.11.1.9), encoded by SARI_01628.
- arachidonate + 1-acylglycerophosphocholine <-> a 1,2-diacyl-sn-glycero-3-phosphocholine + H2O in the intracellular. Phosphatidylcholine 2-acylhydrolase (EC 3.1.1.4), encoded by SARI_03700.
- H(+) + an L-amino acid + leukotriene C4 <-> 5-L-glutamyl amino acid + leukotriene D4 in the intracellular. (5-Glutamyl)-peptide:amino-acid 5-glutamyltransferase (EC 2.3.2.2), encoded by SARI_04082.